YL27 (AGStecher/OMM12-Resource): TCA cycle VI (Helicobacter)
Organism: an organism or community that the file does not name
8 reactions and 5 genes.

1. (S)-malate hydro-lyase (fumarate-forming), EC 4.2.1.2
   L-Malate <=> H2O + Fumarate  (cytosol)
   Genes: QQR08563_1

2. fumarate reductase, EC 1.3.5.1
   Fumarate + Menaquinol 8 => Succinate + Menaquinone 8  (cytosol)
   Genes: QQR07851_1 and (QQR08270_1 or QQR10396_1)

3. fumarate reductase complex (i.e. FRD, involved in anaerobic respiration, repressed in aerobic respiration), EC 1.3.5.1
   Succinate + Ubiquinone-8 => Fumarate + Ubiquinol-8  (cytosol)
   Genes: QQR08270_1 or QQR10396_1

4. fumarate reductase, EC 1.3.5.1
   Fumarate + 2-Demethylmenaquinol 8 => Succinate + 2-Demethylmenaquinone 8  (cytosol)
   Genes: QQR07851_1 and (QQR08270_1 or QQR10396_1)

5. Succinic dehydrogenase, EC 1.3.5.1
   Succinate + Ubiquinone-6 => Fumarate + Ubiquinol-6  (cytosol)
   Genes: QQR08270_1 or QQR10396_1

6. succinate dehydrogenase (menaquinol 7:0 proton), EC 1.3.5.1
   Fumarate [cytosol] + mql7 [extracellular space] <=> Succinate [cytosol] + Menaquinone 7 [extracellular space]
   Genes: QQR07851_1 and (QQR08270_1 or QQR10396_1)

7. succinate dehydrogenase (methylmenaquinol 7: 0proton), EC 1.3.5.1
   Fumarate [cytosol] + methymenaquinol 7 [extracellular space] => Succinate [cytosol] + methylmenaquinone 7 [extracellular space]
   Genes: QQR07851_1 and (QQR08270_1 or QQR10396_1)

8. 2-oxoglutarate synthase, EC 1.2.7.3, 1.2.7.9
   CO2 + H+ + Succinyl-CoA + 2 Reducedferredoxin <=> 2-Oxoglutarate + CoA + 2 Oxidizedferredoxin  (cytosol)
   Genes: QQR09547_1

Genes: QQR08563_1, QQR07851_1, QQR08270_1, QQR10396_1, QQR09547_1